Butirosin and neomycin biosynthesis in Pseudomonas stutzeri (strain ATCC 17588 / DSM 5190 / CCUG 11256 / JCM 5965 / LMG 11199 / NCIMB 11358 / Stanier 221)
Subsystem of Path2Models BMID000000140218, a genome-scale metabolic model of Pseudomonas stutzeri (strain ATCC 17588 / DSM 5190 / CCUG 11256 / JCM 5965 / LMG 11199 / NCIMB 11358 / Stanier 221). It holds 1 reaction and 2 genes.
The model assigns no subsystems; reactions are grouped by the KEGG pathway of their KEGG reaction, so a group may be only a fragment of its pathway. Arrows are two-way because the pipeline did not curate directions.

reaction | equation | compartment | EC | gene rule | PMID
MNXR2720_i: ATP:D-glucose 6-phosphotransferase | H(+) + beta-D-glucose 6-phosphate(2-) + ADP ⇌ ATP + D-glucopyranose | intracellular | 2.7.1.1, 2.7.1.2 | PSTAB_2341 or PSTAB_3471 | -

Genes: PSTAB_2341, PSTAB_3471